One subsystem of Path2Models BMID000000140515, a genome-scale metabolic model of Clostridium perfringens (strain ATCC 13124 / NCTC 8237 / Type A): 3 reactions and 3 genes.
The model assigns no subsystems; reactions are grouped by the KEGG pathway of their KEGG reaction, so a group may be only a fragment of its pathway. Arrows are two-way because the pipeline did not curate directions.

reaction | equation | compartment | EC | gene rule | PMID
L-Valine:2-oxoglutarate aminotransferase | 3-methyl-2-oxobutanoate + L-glutamate <=> L-valine zwitterion + 2-oxoglutarate | intracellular | 2.6.1.42, 2.6.1.6 | CPF_1772 or MetaCyc_GHAW_1291_MONOMER or MetaCyc_GHAW_1788_MONOMER | -
L-Isoleucine:2-oxoglutarate aminotransferase | 2-oxoglutarate + L-isoleucine zwitterion <=> (S)-3-methyl-2-oxovalerate + L-glutamate | intracellular | 2.6.1.42, 2.6.1.67 | CPF_1772 or MetaCyc_GHAW_1291_MONOMER or MetaCyc_GHAW_1788_MONOMER | -
L-Leucine:2-oxoglutarate aminotransferase | 4-methyl-2-oxopentanoate + L-glutamate <=> L-leucine zwitterion + 2-oxoglutarate | intracellular | 2.6.1.42, 2.6.1.6, 2.6.1.67 | CPF_1772 or MetaCyc_GHAW_1291_MONOMER or MetaCyc_GHAW_1788_MONOMER | -

Subsystem: Glucosinolate biosynthesis